Histidine metabolism in an organism or community that the file does not name
Subsystem of EColiCore2_deFBA (YannickDuport/rdeFBA-Variability), a genome-scale metabolic model of an organism or community that the file does not name. It holds 10 reactions and 10 genes.
The model file names no subsystems; reactions are grouped by the subsystem or pathway that their identifiers have in BiGG, VMH, KEGG or MetaCyc, so a group may be only a fragment of its pathway.

1. Phosphoribosylpyrophosphate synthetase (PRPPS), EC 2.7.6.1
   ATP C10H12N5O13P3 + Alpha-D-Ribose 5-phosphate <=> AMP C10H12N5O7P + H+ + 5-Phospho-alpha-D-ribose 1-diphosphate  (cytosol)
   Genes: R_PRPPS_enzyme_gene

2. ATP phosphoribosyltransferase (ATPPRT), EC 2.4.2.17
   ATP C10H12N5O13P3 + 5-Phospho-alpha-D-ribose 1-diphosphate => Diphosphate + 1-(5-Phosphoribosyl)-ATP  (cytosol)
   Genes: R_ATPPRT_enzyme_gene

3. Phosphoribosyl-ATP pyrophosphatase (PRATPP), EC 3.6.1.31
   H2O + 1-(5-Phosphoribosyl)-ATP => H+ + Diphosphate + 1-(5-Phosphoribosyl)-AMP  (cytosol)
   Genes: R_PRATPP_enzyme_gene

4. Phosphoribosyl-AMP cyclohydrolase (PRAMPC), EC 3.5.4.19
   H2O + 1-(5-Phosphoribosyl)-AMP => 1-(5-Phosphoribosyl)-5-[(5-phosphoribosylamino)methylideneamino]imidazole-4-carboxamide  (cytosol)
   Genes: R_PRAMPC_enzyme_gene

5. 1-(5-phosphoribosyl)-5-[(5-phosphoribosylamino)methylideneamino)imidazole-4-carboxamide isomerase (PRMICI), EC 5.3.1.16
   1-(5-Phosphoribosyl)-5-[(5-phosphoribosylamino)methylideneamino]imidazole-4-carboxamide <=> 5-[(5-phospho-1-deoxyribulos-1-ylamino)methylideneamino]-1-(5-phosphoribosyl)imidazole-4-carboxamide  (cytosol)
   Genes: R_PRMICI_enzyme_gene

6. Imidazole-glycerol-3-phosphate synthase (IG3PS), EC 2.4.2.-, 4.1.3.-, 4.3.2.
   L-Glutamine + 5-[(5-phospho-1-deoxyribulos-1-ylamino)methylideneamino]-1-(5-phosphoribosyl)imidazole-4-carboxamide => 5-Amino-1-(5-Phospho-D-ribosyl)imidazole-4-carboxamide + D-erythro-1-(Imidazol-4-yl)glycerol 3-phosphate + L-Glutamate + H+  (cytosol)
   Genes: R_IG3PS_enzyme_gene

7. Imidazoleglycerol-phosphate dehydratase (IGPDH), EC 4.2.1.19
   D-erythro-1-(Imidazol-4-yl)glycerol 3-phosphate => H2O + 3-(Imidazol-4-yl)-2-oxopropyl phosphate  (cytosol)
   Genes: R_IGPDH_enzyme_gene

8. Histidinol-phosphate transaminase (HSTPT), EC 2.6.1.9
   L-Glutamate + 3-(Imidazol-4-yl)-2-oxopropyl phosphate => 2-Oxoglutarate + L-Histidinol phosphate  (cytosol)
   Genes: R_HSTPT_enzyme_gene

9. Histidinol-phosphatase (HISTP), EC 3.1.3.15
   H2O + L-Histidinol phosphate => L-Histidinol + Phosphate  (cytosol)
   Genes: R_HISTP_enzyme_gene

10. Histidinol dehydrogenase (HISTD), EC 1.1.1.23
   H2O + L-Histidinol + 2 NAD+ => 3 H+ + L-Histidine + 2 NADH  (cytosol)
   Genes: R_HISTD_enzyme_gene

Genes: R_ATPPRT_enzyme_gene, R_HISTD_enzyme_gene, R_HISTP_enzyme_gene, R_HSTPT_enzyme_gene, R_IG3PS_enzyme_gene, R_IGPDH_enzyme_gene, R_PRAMPC_enzyme_gene, R_PRATPP_enzyme_gene, R_PRMICI_enzyme_gene, R_PRPPS_enzyme_gene